A KEGG organism pathway
Organism: Thunnus thynnus (Atlantic bluefin tuna) (Eukaryotes > Animals > Fishes > other Teleostei)
Genes are placed on KEGG's reference pathway by orthology. The organism may not use every step.

## Reaction sequence 1
1) AMP => IMP. AMP + H2O <=> IMP + Ammonia (R00181, EC 3.5.4.6). Catalysed by AMP deaminase: 137181571, ampd3a (137182390), ampd3b (137183469), ampd1 (137184122), ampd2b (137184391).
2) IMP => Inosine. IMP + H2O <=> Inosine + Orthophosphate (R01126, EC 3.1.3.5). Catalysed by 5'-nucleotidase: nt5c2l1 (137170929), nt5c2b (137177946), nt5c1aa (137197957); 5'-nucleotidase: 137169102.
3) From the substrate of step 1: AMP => Adenosine. AMP + H2O <=> Adenosine + Orthophosphate (R00183, EC 3.1.3.5). Catalysed by 5'-nucleotidase: nt5c2l1, nt5c2b, nt5c1aa; 5'-nucleotidase: 137169102.
4) Adenosine => Inosine. Adenosine + H2O <=> Inosine + Ammonia (R01560, EC 3.5.4.4). Catalysed by adenosine deaminase: ada (137185030).
5) Inosine <=> Hypoxanthine. Inosine + Orthophosphate <=> Hypoxanthine + alpha-D-Ribose 1-phosphate (R01863, EC 2.4.2.1). Catalysed by purine-nucleoside phosphorylase: pnp5a (137175097), pnp4a (137181098), pnp6 (137182540), pnp4b (137190718), pnp5b (137194555).
6) Hypoxanthine => Xanthine. Hypoxanthine + NAD+ + H2O <=> Xanthine + NADH + H+ (R01768, EC 1.17.1.4). Catalysed by xanthine dehydrogenase/oxidase: xdh (137177468). Alternatively: Hypoxanthine + Oxygen + H2O <=> Xanthine + Hydrogen peroxide (R01769, EC 1.17.3.2). Catalysed by xanthine dehydrogenase/oxidase: xdh.
7) Xanthine => Urate. Xanthine + NAD+ + H2O <=> Urate + NADH + H+ (R02103, EC 1.17.1.4). Catalysed by xanthine dehydrogenase/oxidase: xdh. Alternatively: Xanthine + H2O + Oxygen <=> Urate + Hydrogen peroxide (R02107, EC 1.17.3.2). Catalysed by xanthine dehydrogenase/oxidase: xdh.

## Reaction sequence 2
1) IMP => N6-(1,2-Dicarboxyethyl)-AMP. GTP + IMP + L-Aspartate <=> GDP + Orthophosphate + N6-(1,2-Dicarboxyethyl)-AMP (R01135, EC 6.3.4.4). Catalysed by adenylosuccinate synthase: adss2l (137195333), adss2 (137197229), adss1 (137200361).
2) N6-(1,2-Dicarboxyethyl)-AMP => AMP. N6-(1,2-Dicarboxyethyl)-AMP <=> Fumarate + AMP (R01083, EC 4.3.2.2). Catalysed by adenylosuccinate lyase: adsl (137168271).
3) AMP <=> ADP. ATP + AMP <=> 2 ADP (R00127, EC 2.7.4.3). Catalysed by adenylate kinase: ak4 (137187500); adenylate kinase: ak6 (137190422). Alternatively: Nucleoside triphosphate + AMP <=> NDP + ADP (R00333, EC 2.7.4.10). Catalysed by nucleoside-triphosphate--adenylate kinase: ak3 (137170461).
4) ADP <=> ATP. ATP + NDP <=> ADP + Nucleoside triphosphate (R00331, EC 2.7.4.6). Catalysed by nucleoside-diphosphate kinase: nme4 (137168571), nme6 (137169490), 137172047, nme7 (137188231), 137200778, nme3 (137200835).

## Reaction sequence 3
1) IMP => Xanthosine 5'-phosphate. IMP + NAD+ + H2O <=> Xanthosine 5'-phosphate + NADH + H+ (R01130, EC 1.1.1.205). Catalysed by IMP dehydrogenase: impdh1b (137176186), impdh1a (137182941), impdh2 (137184204).
2) Xanthosine 5'-phosphate => GMP. ATP + Xanthosine 5'-phosphate + Ammonia <=> AMP + Diphosphate + GMP (R01230, EC 6.3.5.2). Catalysed by GMP synthase (glutamine-hydrolysing): gmps (137185889). Alternatively: ATP + Xanthosine 5'-phosphate + L-Glutamine + H2O <=> AMP + Diphosphate + GMP + L-Glutamate (R01231, EC 6.3.5.2). Catalysed by GMP synthase (glutamine-hydrolysing): gmps.
3) GMP <=> GDP. ATP + GMP <=> ADP + GDP (R00332, EC 2.7.4.8). Catalysed by guanylate kinase: guk1b (137187760), guk1a (137194318).
4) GDP <=> GTP. ATP + GDP <=> ADP + GTP (R00330, EC 2.7.4.6). Catalysed by nucleoside-diphosphate kinase: nme4, nme6, 137172047, nme7, 137200778, nme3.

## Reaction sequence 4
1) UMP <=> UDP. ATP + UMP <=> ADP + UDP (R00158, EC 2.7.4.14). Catalysed by UMP-CMP kinase: cmpk1 (137193919).
2) UDP <=> UTP. ATP + UDP <=> ADP + UTP (R00156, EC 2.7.4.6). Catalysed by nucleoside-diphosphate kinase: nme4, nme6, 137172047, nme7, 137200778, nme3.
3) UTP => CTP. ATP + UTP + Ammonia <=> ADP + Orthophosphate + CTP (R00571, EC 6.3.4.2). Catalysed by CTP synthase: ctps1b (137191126), ctps1a (137198009). Alternatively: ATP + UTP + L-Glutamine + H2O <=> ADP + Orthophosphate + CTP + L-Glutamate (R00573, EC 6.3.4.2). Catalysed by CTP synthase: ctps1b, ctps1a.
4) CTP <=> CDP. ATP + CDP <=> ADP + CTP (R00570, EC 2.7.4.6). Catalysed by nucleoside-diphosphate kinase: nme4, nme6, 137172047, nme7, 137200778, nme3.

## Reaction sequence 5 (genes listed for only part of it)
1) UDP <=> dUDP. Reaction R02018. No gene is listed for this step.
2) dUDP <=> dUTP. ATP + dUDP <=> ADP + dUTP (R02331, EC 2.7.4.6). Catalysed by nucleoside-diphosphate kinase: nme4, nme6, 137172047, nme7, 137200778, nme3.
3) dUTP => dUMP. dUTP + H2O <=> dUMP + Diphosphate (R02100, EC 3.6.1.23). Catalysed by dUTP diphosphatase: dut (137179764).
4) dUMP => dTMP. Reaction R02101 or R06613. No gene is listed for this step.
5) dTMP => dTDP. ATP + dTMP <=> ADP + dTDP (R02094, EC 2.7.4.9). Catalysed by dTMP kinase: dtymk (137188266).
6) dTDP <=> dTTP. ATP + dTDP <=> ADP + dTTP (R02093, EC 2.7.4.6). Catalysed by nucleoside-diphosphate kinase: nme4, nme6, 137172047, nme7, 137200778, nme3.

## Reaction sequence 6
1) GMP => Guanosine. GMP + H2O <=> Guanosine + Orthophosphate (R01227, EC 3.1.3.5). Catalysed by 5'-nucleotidase: nt5c2l1, nt5c2b, nt5c1aa; 5'-nucleotidase: 137169102.
2) Guanosine <=> Guanine. Guanosine + Orthophosphate <=> Guanine + alpha-D-Ribose 1-phosphate (R02147, EC 2.4.2.1). Catalysed by purine-nucleoside phosphorylase: pnp5a, pnp4a, pnp6, pnp4b, pnp5b.
3) Guanine => Xanthine. Guanine + H2O <=> Xanthine + Ammonia (R01676, EC 3.5.4.3). Catalysed by guanine deaminase: gda (137194961).
4) Xanthine => Urate. Reaction R02103 (xdh), as in step 7 of reaction sequence 1. Alternatively: Reaction R02107 (xdh), as in step 7 of reaction sequence 1.

## Reaction sequence 7 (genes listed for only part of it)
1) ADP => dADP. Reaction R02017. No gene is listed for this step.
2) dADP <=> dATP. ATP + dADP <=> ADP + dATP (R01137, EC 2.7.4.6). Catalysed by nucleoside-diphosphate kinase: nme4, nme6, 137172047, nme7, 137200778, nme3.
3) New starting compound: GDP => dGDP. Reaction R02019. No gene is listed for this step.
4) dGDP <=> dGTP. ATP + dGDP <=> ADP + dGTP (R01857, EC 2.7.4.6). Catalysed by nucleoside-diphosphate kinase: nme4, nme6, 137172047, nme7, 137200778, nme3.
5) New starting compound: CDP => dCDP. Reaction R02024. No gene is listed for this step.
6) dCDP <=> dCTP. ATP + dCDP <=> ADP + dCTP (R02326, EC 2.7.4.6). Catalysed by nucleoside-diphosphate kinase: nme4, nme6, 137172047, nme7, 137200778, nme3.
7) New starting compound: UDP <=> dUDP. Reaction R02018. No gene is listed for this step.
8) dUDP <=> dUTP. Reaction R02331 (nme4, nme6, 137172047, nme7, 137200778, nme3), as in step 2 of reaction sequence 5.

## Further reactions
- ADP => AMP. ADP + H2O <=> AMP + Orthophosphate (R00122, EC 3.6.1.5). Catalysed by apyrase: entpd1 (137171964), entpd3 (137191768).
- Adenine <=> AMP. AMP + Diphosphate <=> Adenine + 5-Phospho-alpha-D-ribose 1-diphosphate (R00190, EC 2.4.2.7). Catalysed by adenine phosphoribosyltransferase: aprt (137196556).
- Hypoxanthine => IMP. IMP + Diphosphate <=> Hypoxanthine + 5-Phospho-alpha-D-ribose 1-diphosphate (R01132, EC 2.4.2.8). Catalysed by hypoxanthine phosphoribosyltransferase: hprt1l (137182908), hprt1 (137189043).
- GDP => GMP. GDP + H2O <=> GMP + Orthophosphate (R00328, EC 3.6.1.5, 3.6.1.6). Catalysed by apyrase: entpd1, entpd3; ectonucleoside triphosphate diphosphohydrolase 5/6: entpd5b (137169635), entpd6 (137197521), entpd5a (137199512); soluble calcium-activated nucleotidase 1: cant1b (137177721), cant1a (137201328); ectonucleoside triphosphate diphosphohydrolase 4: entpd4 (137194889).
- GMP => IMP. IMP + Ammonia + NADP+ <=> GMP + NADPH + H+ (R01134, EC 1.7.1.7). Catalysed by GMP reductase: gmpr2 (137174862), gmpr (137198967).
- Deoxyguanosine => dGMP. ATP + Deoxyguanosine <=> ADP + dGMP (R01967, EC 2.7.1.113). Catalysed by deoxycitidine/deoxyadenosine/deoxyguanosine kinase: dck (137171006), 137196234; deoxyguanosine kinase: dguok (137197164).
- dGMP => Deoxyguanosine. dGMP + H2O <=> Deoxyguanosine + Orthophosphate (R01968, EC 3.1.3.5, 3.1.3.89). Catalysed by 5'-nucleotidase: nt5c2l1, nt5c2b, nt5c1aa; 5'-deoxynucleotidase: hddc2 (137168853); 5'-nucleotidase: 137169102.
- Deoxyguanosine <=> Guanine. Deoxyguanosine + Orthophosphate <=> Guanine + 2-Deoxy-D-ribose 1-phosphate (R01969, EC 2.4.2.1). Catalysed by purine-nucleoside phosphorylase: pnp5a, pnp4a, pnp6, pnp4b, pnp5b.
- Guanine => GMP. GMP + Diphosphate <=> Guanine + 5-Phospho-alpha-D-ribose 1-diphosphate (R01229, EC 2.4.2.8). Catalysed by hypoxanthine phosphoribosyltransferase: hprt1l, hprt1.
- dGMP <=> dGDP. ATP + dGMP <=> ADP + dGDP (R02090, EC 2.7.4.8). Catalysed by guanylate kinase: guk1b, guk1a.
- CDP => CMP. CDP + H2O <=> CMP + Orthophosphate (R00514, EC 3.6.1.5). Catalysed by apyrase: entpd1, entpd3.
- UMP => Uridine. UMP + H2O <=> Uridine + Orthophosphate (R00963, EC 3.1.3.5). Catalysed by 5'-nucleotidase: nt5c2l1, nt5c2b, nt5c1aa; 5'-nucleotidase: 137169102.
- Uridine => UMP. ATP + Uridine <=> ADP + UMP (R00964, EC 2.7.1.48). Catalysed by uridine kinase: si:ch211-243j20.2 (137169414), uck1 (137171238), uckl1b (137184634), uckl1a (137184881), uck2a (137188310), uck2b (137193849).
- Uridine => UMP. GTP + Uridine <=> GDP + UMP (R00968, EC 2.7.1.48). Catalysed by uridine kinase: si:ch211-243j20.2, uck1, uckl1b, uckl1a, uck2a, uck2b.
- Uridine <=> Uracil. Uridine + Orthophosphate <=> Uracil + alpha-D-Ribose 1-phosphate (R01876, EC 2.4.2.3). Catalysed by uridine phosphorylase: upp1 (137191519), upp2 (137192616).
- CMP => Cytidine. CMP + H2O <=> Cytidine + Orthophosphate (R00511, EC 3.1.3.5). Catalysed by 5'-nucleotidase: nt5c2l1, nt5c2b, nt5c1aa; 5'-nucleotidase: 137169102.
- Cytidine => CMP. ATP + Cytidine <=> ADP + CMP (R00513, EC 2.7.1.48). Catalysed by uridine kinase: si:ch211-243j20.2, uck1, uckl1b, uckl1a, uck2a, uck2b.
- CMP <=> CDP. ATP + CMP <=> ADP + CDP (R00512, EC 2.7.4.14). Catalysed by UMP-CMP kinase: cmpk1.
- Cytidine => CMP. GTP + Cytidine <=> GDP + CMP (R00517, EC 2.7.1.48). Catalysed by uridine kinase: si:ch211-243j20.2, uck1, uckl1b, uckl1a, uck2a, uck2b.
- Cytidine => Uridine. Cytidine + H2O <=> Uridine + Ammonia (R01878, EC 3.5.4.5). Catalysed by cytidine deaminase: zgc:103586 (137174724).
- dCTP => dCMP. dCTP + H2O <=> dCMP + Diphosphate (R01668, EC 3.6.1.12). Catalysed by dCTP diphosphatase: dctpp1 (137179918).
- dCMP => dUMP. dCMP + H2O <=> dUMP + Ammonia (R01663, EC 3.5.4.12). Catalysed by dCMP deaminase: dctd (137179646).
- dUMP => dUDP. ATP + dUMP <=> ADP + dUDP (R02098, EC 2.7.4.9). Catalysed by dTMP kinase: dtymk.
- dUMP => Deoxyuridine. dUMP + H2O <=> Deoxyuridine + Orthophosphate (R02102, EC 3.1.3.5, 3.1.3.89). Catalysed by 5'-nucleotidase: nt5c2l1, nt5c2b, nt5c1aa; 5'-deoxynucleotidase: hddc2; 5'-nucleotidase: 137169102.
- Deoxyuridine => dUMP. ATP + Deoxyuridine <=> ADP + dUMP (R02099, EC 2.7.1.21). Catalysed by thymidine kinase: tk1 (137177614), tk2 (137196558).
- dCMP => Deoxycytidine. dCMP + H2O <=> Deoxycytidine + Orthophosphate (R01664, EC 3.1.3.5, 3.1.3.89). Catalysed by 5'-nucleotidase: nt5c2l1, nt5c2b, nt5c1aa; 5'-deoxynucleotidase: hddc2; 5'-nucleotidase: 137169102.
- Deoxycytidine => dCMP. ATP + Deoxycytidine <=> ADP + dCMP (R01666, EC 2.7.1.74). Catalysed by deoxycitidine/deoxyadenosine/deoxyguanosine kinase: dck, 137196234.
- dCMP <=> dCDP. ATP + dCMP <=> ADP + dCDP (R01665, EC 2.7.4.14). Catalysed by UMP-CMP kinase: cmpk1.
- Deoxycytidine => Deoxyuridine. Deoxycytidine + H2O <=> Deoxyuridine + Ammonia (R02485, EC 3.5.4.5). Catalysed by cytidine deaminase: zgc:103586.
- dTMP => Thymidine. dTMP + H2O <=> Thymidine + Orthophosphate (R01569, EC 3.1.3.5, 3.1.3.89). Catalysed by 5'-nucleotidase: nt5c2l1, nt5c2b, nt5c1aa; 5'-deoxynucleotidase: hddc2; 5'-nucleotidase: 137169102.
- Thymidine => dTMP. ATP + Thymidine <=> ADP + dTMP (R01567, EC 2.7.1.21). Catalysed by thymidine kinase: tk1, tk2.
- Thymidine <=> Thymine. Thymidine + Orthophosphate <=> Thymine + 2-Deoxy-D-ribose 1-phosphate (R01570, EC 2.4.2.4). Catalysed by thymidine phosphorylase: tymp (137175786).
- dTDP => dTMP. dTDP + H2O <=> dTMP + Orthophosphate (R02092, EC 3.6.1.5). Catalysed by apyrase: entpd1, entpd3.
- dTTP => dTDP. dTTP + H2O <=> dTDP + Orthophosphate (R02095, EC 3.6.1.5). Catalysed by apyrase: entpd1, entpd3.
- dTTP => dTMP. dTTP + H2O <=> dTMP + Diphosphate (R11323, EC 3.6.1.9, 3.6.1.-). Catalysed by ectonucleotide pyrophosphatase/phosphodiesterase family member 1/3: enpp1 (137168838), 137198198; putative bifunctional nucleoside triphosphate pyrophosphatase / methyltransferase: asmtl (137192964).
- Adenosine <=> AMP. ATP + Adenosine <=> ADP + AMP (R00185, EC 2.7.1.20). Catalysed by adenosine kinase: 137172697, adka (137196956).
- Adenosine <=> Adenine. Adenosine + Orthophosphate <=> Adenine + alpha-D-Ribose 1-phosphate (R01561, EC 2.4.2.1). Catalysed by purine-nucleoside phosphorylase: pnp5a, pnp4a, pnp6, pnp4b, pnp5b.
- Xanthine => Xanthosine 5'-phosphate. Xanthosine 5'-phosphate + Diphosphate <=> Xanthine + 5-Phospho-alpha-D-ribose 1-diphosphate (R02142, EC 2.4.2.8). Catalysed by hypoxanthine phosphoribosyltransferase: hprt1l, hprt1.
- Xanthosine 5'-phosphate => Xanthosine. Xanthosine 5'-phosphate + H2O <=> Xanthosine + Orthophosphate (R02719, EC 3.1.3.5). Catalysed by 5'-nucleotidase: nt5c2l1, nt5c2b, nt5c1aa; 5'-nucleotidase: 137169102.
- Xanthosine <=> Xanthine. Xanthosine + Orthophosphate <=> Xanthine + alpha-D-Ribose 1-phosphate (R02297, EC 2.4.2.1). Catalysed by purine-nucleoside phosphorylase: pnp5a, pnp4a, pnp6, pnp4b, pnp5b.
- ATP => ADP. ATP + H2O <=> ADP + Orthophosphate (R00086, EC 3.6.1.15, 3.6.1.5, 3.6.1.-). Catalysed by adenosinetriphosphatase: entpd2b (137170790), 137191013; apyrase: entpd1, entpd3; nucleoside-triphosphatase: ntpcr (137196790).
- ATP => AMP. ATP + H2O <=> AMP + Diphosphate (R00087, EC 3.6.1.9). Catalysed by ectonucleotide pyrophosphatase/phosphodiesterase family member 1/3: enpp1, 137198198.
- GTP => GDP. GTP + H2O <=> GDP + Orthophosphate (R00335, EC 3.6.1.5). Catalysed by apyrase: entpd1, entpd3.
- GTP => GMP. GTP + H2O <=> GMP + Diphosphate (R00426, EC 3.6.1.9). Catalysed by ectonucleotide pyrophosphatase/phosphodiesterase family member 1/3: enpp1, 137198198.
- UTP => UDP. UTP + H2O <=> UDP + Orthophosphate (R00159, EC 3.6.1.5). Catalysed by apyrase: entpd1, entpd3.
- UTP => UMP. UTP + H2O <=> UMP + Diphosphate (R00662, EC 3.6.1.9, 3.6.1.-). Catalysed by ectonucleotide pyrophosphatase/phosphodiesterase family member 1/3: enpp1, 137198198; putative bifunctional nucleoside triphosphate pyrophosphatase / methyltransferase: asmtl.
- CTP => CMP. CTP + H2O <=> CMP + Diphosphate (R00515, EC 3.6.1.9, 3.6.1.-). Catalysed by ectonucleotide pyrophosphatase/phosphodiesterase family member 1/3: enpp1, 137198198; putative bifunctional nucleoside triphosphate pyrophosphatase / methyltransferase: asmtl.
- CTP => CDP. CTP + H2O <=> CDP + Orthophosphate (R00569, EC 3.6.1.5). Catalysed by apyrase: entpd1, entpd3.
- XTP => Xanthosine 5'-phosphate. XTP + H2O <=> Xanthosine 5'-phosphate + Diphosphate (R02720, EC 3.6.1.66). Catalysed by XTP/dITP diphosphohydrolase: itpa (137188085).
- dIDP <=> dITP. ATP + dIDP <=> ADP + dITP (R03530, EC 2.7.4.6). Catalysed by nucleoside-diphosphate kinase: nme4, nme6, 137172047, nme7, 137200778, nme3.
- dITP => 2'-Deoxyinosine 5'-phosphate. dITP + H2O <=> 2'-Deoxyinosine 5'-phosphate + Diphosphate (R03531, EC 3.6.1.66). Catalysed by XTP/dITP diphosphohydrolase: itpa.
- 2'-Deoxyinosine 5'-phosphate => Deoxyinosine. 2'-Deoxyinosine 5'-phosphate + H2O <=> Deoxyinosine + Orthophosphate (R12958, EC 3.1.3.5, 3.1.3.89). Catalysed by 5'-nucleotidase: nt5c2l1, nt5c2b, nt5c1aa; 5'-deoxynucleotidase: hddc2; 5'-nucleotidase: 137169102.
- Deoxyinosine <=> Hypoxanthine. Deoxyinosine + Orthophosphate <=> Hypoxanthine + 2-Deoxy-D-ribose 1-phosphate (R02748, EC 2.4.2.1). Catalysed by purine-nucleoside phosphorylase: pnp5a, pnp4a, pnp6, pnp4b, pnp5b.
- dIDP => 2'-Deoxyinosine 5'-phosphate. dIDP + H2O <=> 2'-Deoxyinosine 5'-phosphate + Orthophosphate (R10235, EC 3.6.1.64). Catalysed by U8 snoRNA-decapping enzyme: zgc:103759 (137184073).
- ITP => IDP. ITP + H2O <=> IDP + Orthophosphate (R00719, EC 3.6.1.5). Catalysed by apyrase: entpd1, entpd3.
- IDP <=> ITP. ATP + IDP <=> ADP + ITP (R00722, EC 2.7.4.6). Catalysed by nucleoside-diphosphate kinase: nme4, nme6, 137172047, nme7, 137200778, nme3.
- IDP => IMP. IDP + H2O <=> IMP + Orthophosphate (R00961, EC 3.6.1.5, 3.6.1.6, 3.6.1.64). Catalysed by apyrase: entpd1, entpd3; ectonucleoside triphosphate diphosphohydrolase 5/6: entpd5b, entpd6, entpd5a; soluble calcium-activated nucleotidase 1: cant1b, cant1a; ectonucleoside triphosphate diphosphohydrolase 4: entpd4; U8 snoRNA-decapping enzyme: zgc:103759.
- dAMP <=> dADP. ATP + dAMP <=> ADP + dADP (R01547, EC 2.7.4.3). Catalysed by adenylate kinase: ak4; adenylate kinase: ak6.
- dAMP => Deoxyadenosine. dAMP + H2O <=> Deoxyadenosine + Orthophosphate (R02088, EC 3.1.3.5, 3.1.3.89). Catalysed by 5'-nucleotidase: nt5c2l1, nt5c2b, nt5c1aa; 5'-deoxynucleotidase: hddc2; 5'-nucleotidase: 137169102.
- Deoxyadenosine => dAMP. ATP + Deoxyadenosine <=> ADP + dAMP (R02089, EC 2.7.1.76). Catalysed by deoxycitidine/deoxyadenosine/deoxyguanosine kinase: dck, 137196234.
- Deoxyadenosine => Deoxyinosine. Deoxyadenosine + H2O <=> Deoxyinosine + Ammonia (R02556, EC 3.5.4.4). Catalysed by adenosine deaminase: ada.
- Deoxyadenosine <=> Adenine. Deoxyadenosine + Orthophosphate <=> Adenine + 2-Deoxy-D-ribose 1-phosphate (R02557, EC 2.4.2.1). Catalysed by purine-nucleoside phosphorylase: pnp5a, pnp4a, pnp6, pnp4b, pnp5b.

This pathway is Nucleotide metabolism - Thunnus thynnus (Atlantic bluefin tuna).
KEGG pathway tty01232
Class: Pathway map

## Modules complete in this genome
- Adenine ribonucleotide biosynthesis, IMP => ADP,ATP (M00049)
- Guanine ribonucleotide biosynthesis, IMP => GDP,GTP (M00050)
- Pyrimidine ribonucleotide biosynthesis, UMP => UDP/UTP,CDP/CTP (M00052)
- Pyrimidine deoxyribonucleotide biosynthesis, UDP => dTTP (M00938)
- Guanine ribonucleotide degradation, GMP => Urate (M00959)
- Adenine ribonucleotide degradation, AMP => Urate (M00958)
